Cardiolipin Biosynthesis CL(16:0/16:1(9Z)/16:0/18:2(9Z,12Z)) (SMP0077255, PW078271)

Organism: Bos taurus
Category: Metabolic

Reactions:
1. NADH + Dihydroxyacetone phosphate + Hydrogen Ion => NAD + Glycerol 3-phosphate; enzyme: Glycerol-3-phosphate dehydrogenase [NAD(+)], cytoplasmic (GPD1)
2. Palmityl-CoA + Glycerol 3-phosphate => Coenzyme A + LPA(16:0/0:0); enzyme: Dihydroxyacetone phosphate acyltransferase (GNPAT)
3. LPA(16:0/0:0) + Palmitoleyl-CoA => Coenzyme A + PA(16:0/16:1(9Z)); enzyme: 1-acyl-sn-glycerol-3-phosphate acyltransferase delta (AGPAT4)
4. Transport: PA(16:0/16:1(9Z)) [Mitochondrial Outer Membrane] => PA(16:0/16:1(9Z)) [Mitochondrial Inner Membrane]
5. Cytidine triphosphate + PA(16:0/16:1(9Z)) => CDP-DG(16:0/16:1(9Z)) + Pyrophosphate; enzyme: Phosphatidate cytidylyltransferase 2 (CDS2); EC 2.7.7.41
6. CDP-DG(16:0/16:1(9Z)) + Glycerol 3-phosphate => PGP(16:0/16:1(9Z)) + Cytidine monophosphate; enzyme: CDP-diacylglycerol--glycerol-3-phosphate 3-phosphatidyltransferase, mitochondrial (PGS1); EC 2.7.8.5
7. PGP(16:0/16:1(9Z)) + Water => PG(16:0/16:1(9Z)) + Phosphate; enzyme: Protein tyrosine phosphatase, mitochondrial 1 (PTPMT1)
8. PG(16:0/16:1(9Z)) + CDP-DG(16:0/18:2(9Z,12Z)) => Cytidine monophosphate + CL(16:0/16:1(9Z)/16:0/18:2(9Z,12Z)); enzyme: CRLS1 protein (CRLS1)

Linked pathways:
Glycolysis via Dihydroxyacetone phosphate

Proteins:
Glycerol-3-phosphate dehydrogenase [NAD(+)], cytoplasmic (GPD1, Q5EA88); Phosphatidate cytidylyltransferase 2 (CDS2, A0JNC1); Dihydroxyacetone phosphate acyltransferase (GNPAT, A4IF87); CDP-diacylglycerol--glycerol-3-phosphate 3-phosphatidyltransferase, mitochondrial (PGS1, Q2KJ28); CRLS1 protein (CRLS1, A5PJS7); Protein tyrosine phosphatase, mitochondrial 1 (PTPMT1, Q2NKZ7); 1-acyl-sn-glycerol-3-phosphate acyltransferase delta (AGPAT4, Q5E9R2)

Metabolites:
CDP-DG(16:0/16:1(9Z)); CDP-DG(16:0/18:2(9Z,12Z)); CL(16:0/16:1(9Z)/16:0/18:2(9Z,12Z)); Coenzyme A; Cytidine monophosphate; Cytidine triphosphate; Dihydroxyacetone phosphate; Glycerol 3-phosphate; Hydrogen Ion; LPA(16:0/0:0); NAD; NADH; PA(16:0/16:1(9Z)); PG(16:0/16:1(9Z)); PGP(16:0/16:1(9Z)); Palmitoleyl-CoA; Palmityl-CoA; Phosphate; Pyrophosphate; Water

Summary:
Cardiolipin (CL) is an important component of the inner mitochondrial membrane where it constitutes about 20% of the total lipid composition. It is essential for the optimal function of numerous enzymes that are involved in mitochondrial energy metabolism. (Wikipedia) Cardiolipin biosynthesis occurs mainly in the mitochondria, but there also exists an alternative synthesis route for CDP-diacylglycerol that takes place in the endoplasmic reticulum. This second route may supplement this pathway. All membrane-localized enzymes are coloured dark green in the image. First, dihydroxyacetone phosphate (or glycerone phosphate) from glycolysis is used by the cytosolic enzyme glycerol-3-phosphate dehydrogenase [NAD(+)] to synthesize sn-glycerol 3-phosphate. Second, the mitochondrial outer membrane enzyme glycerol-3-phosphate acyltransferase esterifies an acyl-group to the sn-1 position of sn-glycerol 3-phosphate to form 1-acyl-sn-glycerol 3-phosphate (lysophosphatidic acid or LPA). Third, the enzyme 1-acyl-sn-glycerol-3-phosphate acyltransferase converts LPA into phosphatidic acid (PA or 1,2-diacyl-sn-glycerol 3-phosphate) by esterifying an acyl-group to the sn-2 position of the glycerol backbone. PA is then transferred to the inner mitochondrial membrane to continue cardiolipin synthesis. Fourth, magnesium-dependent phosphatidate cytidylyltransferase catalyzes the conversion of PA into CDP-diacylglycerol. Fifth, CDP-diacylglycerol--glycerol-3-phosphate 3-phosphatidyltransferase synthesizes phosphatidylglycerophosphate (PGP). Sixth, phosphatidylglycerophosphatase and protein-tyrosine phosphatase dephosphorylates PGP to form phosphatidylglycerol (PG). Last, cardiolipin synthase catalyzes the synthesis of cardiolipin by transferring a phosphatidyl group from a second CDP-diacylglycerol to PG. It requires a divalent metal cation cofactor.